KBase model GCF_000144605.1: Glycolysis / Gluconeogenesis
Organism: Brevundimonas subvibrioides ATCC 15264
19 reactions and 23 genes.
The model file names no subsystems; reactions are grouped by the subsystem or pathway that their identifiers have in BiGG, VMH, KEGG or MetaCyc, so a group may be only a fragment of its pathway.

1. GTP:oxaloacetate carboxy-lyase (adding GTP;phosphoenolpyruvate-forming), EC 4.1.1.32
   Oxaloacetate + GTP -> CO2 + GDP + Phosphoenolpyruvate  (cytosol)
   Genes: BRESU_RS07265
   KEGG R00431

2. ATP:pyruvate 2-O-phosphotransferase, EC 2.7.1.40
   ATP + Pyruvate <-> ADP + Phosphoenolpyruvate + H+  (cytosol)
   Genes: BRESU_RS15175
   KEGG R00200

3. 2-phospho-D-glycerate hydro-lyase (phosphoenolpyruvate-forming), EC 4.2.1.11
   2-Phospho-D-glycerate <-> H2O + Phosphoenolpyruvate  (cytosol)
   Genes: BRESU_RS12595
   KEGG R00658

4. (S)-Lactate:NAD+ oxidoreductase, EC 1.1.1.27
   NAD + L-Lactate <-> NADH + Pyruvate + H+  (cytosol)
   Genes: BRESU_RS14135
   KEGG R00703

5. pyruvate:thiamin diphosphate acetaldehydetransferase (decarboxylating), EC 1.2.4.1, 2.2.1.6, 4.1.1.1
   Pyruvate + TPP + H+ -> CO2 + 2-Hydroxyethyl-ThPP  (cytosol)
   Genes: (BRESU_RS15435 and BRESU_RS15440) or (BRESU_RS09845 and BRESU_RS09850)
   KEGG R00014

6. 2-(alpha-Hydroxyethyl)thiamine diphosphate:lipoamide, EC 1.2.4.1
   Lipoamide + 2-Hydroxyethyl-ThPP <-> TPP + S-Acetyldihydrolipoamide  (cytosol)
   Genes: BRESU_RS09845 and BRESU_RS09850
   KEGG R03270

7. acetyl-CoA:enzyme N6-(dihydrolipoyl)lysine S-acetyltransferase, EC 2.3.1.12
   Acetyl-CoA + Dihydrolipoamide <-> CoA + S-Acetyldihydrolipoamide  (cytosol)
   Genes: BRESU_RS09855
   KEGG R02569

8. 2-Phospho-D-glycerate 2,3-phosphomutase, EC 5.4.2.1, 5.4.2.11, 5.4.2.12
   2-Phospho-D-glycerate <-> 3-Phosphoglycerate  (cytosol)
   Genes: BRESU_RS01360
   KEGG R01518

9. ATP:3-phospho-D-glycerate 1-phosphotransferase, EC 2.7.2.3
   ATP + 3-Phosphoglycerate <-> ADP + 1,3-Bisphospho-D-glycerate  (cytosol)
   Genes: BRESU_RS06345
   KEGG R01512

10. D-Glyceraldehyde-3-phosphate:NAD+ oxidoreductase(phosphorylating), EC 1.2.1.12, 1.2.1.59
   NAD + Phosphate + Glyceraldehyde3-phosphate <-> NADH + H+ + 1,3-Bisphospho-D-glycerate  (cytosol)
   Genes: BRESU_RS06350
   KEGG R01061

11. D-Glyceraldehyde-3-phosphate:NADP+ oxidoreductase(phosphorylating), EC 1.2.1.13, 1.2.1.59
   NADPH + H+ + 1,3-Bisphospho-D-glycerate -> NADP + Phosphate + Glyceraldehyde3-phosphate  (cytosol)
   Genes: BRESU_RS06350
   KEGG R01063

12. D-glyceraldehyde-3-phosphate aldose-ketose-isomerase, EC 5.3.1.1
   Glyceraldehyde3-phosphate <-> Glycerone-phosphate  (cytosol)
   Genes: BRESU_RS10605
   KEGG R01015

13. Ethanol:NAD+ oxidoreductase, EC 1.1.1.1, 1.1.1.71
   NAD + Ethanol <-> NADH + H+ + Acetaldehyde  (cytosol)
   Genes: BRESU_RS10205 and BRESU_RS04095 and BRESU_RS15960 and BRESU_RS01265
   KEGG R00754

14. Acetaldehyde:NAD+ oxidoreductase, EC 1.2.1.3, 1.2.1.5
   H2O + NAD + Acetaldehyde -> NADH + Acetate + 2 H+  (cytosol)
   Genes: BRESU_RS10580 and BRESU_RS09970
   KEGG R00710

15. Acetate:CoA ligase (AMP-forming), EC 6.2.1.1
   ATP + CoA + Acetate <-> PPi + AMP + Acetyl-CoA + H+  (cytosol)
   Genes: BRESU_RS14380
   KEGG R00235

16. alpha-D-Glucose 6-phosphate ketol-isomerase, EC 5.1.3.15, 5.3.1.9
   D-glucose-6-phosphate <-> beta-D-Glucose 6-phosphate  (cytosol)
   Genes: BRESU_RS00970
   KEGG R02739

17. beta-D-Glucose 6-phosphate ketol-isomerase, EC 5.3.1.9
   beta-D-Glucose 6-phosphate <-> D-fructose-6-phosphate  (cytosol)
   Genes: BRESU_RS00970
   KEGG R03321

18. ATP:beta-D-glucose 6-phosphotransferase, EC 2.7.1.1, 2.7.1.2
   ATP + beta-D-Glucose <-> ADP + H+ + beta-D-Glucose 6-phosphate  (cytosol)
   Genes: BRESU_RS05145
   KEGG R01600

19. D-glucose 1-epimerase, EC 5.1.3.3
   D-Glucose <-> beta-D-Glucose  (cytosol)
   Genes: BRESU_RS14730
   KEGG R01602